superpathway of chorismate metabolism in an organism or community that the file does not name
Subsystem of bin5.mdl (vicru93/Community-scale-metabolic-modelling-in-AD), a genome-scale metabolic model of an organism or community that the file does not name. It holds 5 reactions and 5 genes.
The model file names no subsystems; reactions are grouped by the subsystem or pathway that their identifiers have in BiGG, VMH, KEGG or MetaCyc, so a group may be only a fragment of its pathway.

1. 1,4-dihydroxy-2-naphthoate octaprenyltransferase (rxn08333_c0), EC 2.5.1.74
   1-4-Dihydroxy-2-naphthoate + Farnesylfarnesylgeraniol => CO2 + PPi + 2-Demethylmenaquinol 8  (cytosol)
   Genes: bin5_SPAdes_re-assembly_contigs.fa_assembly.RAST.CDS.2214_mRNA and bin5_SPAdes_re-assembly_contigs.fa_assembly.RAST.CDS.2214

2. S-adenosylmethione:2-demthylmenaquinole methyltransferase (menaquinone 8) (rxn08130_c0), EC 2.1.1.163
   S-Adenosyl-L-methionine + 2-Demethylmenaquinol 8 <=> S-Adenosyl-homocysteine + H+ + Menaquinol 8  (cytosol)
   Genes: bin5_SPAdes_re-assembly_contigs.fa_assembly.RAST.CDS.2135 and bin5_SPAdes_re-assembly_contigs.fa_assembly.RAST.CDS.2135_mRNA

3. GTP 7,8-8,9-dihydrolase (rxn00299_c0), EC 3.5.4.16
   H2O + GTP => Formate + H+ + 7,8-Dihydroneopterin 3'-triphosphate  (cytosol)
   Genes: bin5_SPAdes_re-assembly_contigs.fa_assembly.RAST.CDS.697

4. 5-demethylubiquinone-8 methyltransferase (rxn08353_c0), EC 2.1.1.64
   2-Octaprenyl-3-methyl-5-hydroxy-6-methoxy-1,4-benzoquinol + S-Adenosyl-L-methionine => S-Adenosyl-homocysteine + H+ + Ubiquinol-8  (cytosol)

5. 2-Octaprenyl-6-methoxy-benzoquinol methylase (rxn09039_c0), EC 2.1.1.201
   S-Adenosyl-L-methionine + 2-Octaprenyl-6-methoxy-1,4-benzoquinol => S-Adenosyl-homocysteine + H+ + 2-Octaprenyl3-methyl-6-methoxy- 1,4-benzoquinol  (cytosol)

Genes: bin5_SPAdes_re-assembly_contigs.fa_assembly.RAST.CDS.2214_mRNA, bin5_SPAdes_re-assembly_contigs.fa_assembly.RAST.CDS.2214, bin5_SPAdes_re-assembly_contigs.fa_assembly.RAST.CDS.697, bin5_SPAdes_re-assembly_contigs.fa_assembly.RAST.CDS.2135, bin5_SPAdes_re-assembly_contigs.fa_assembly.RAST.CDS.2135_mRNA